Pseudomonas_aeruginosa_X78812_SEED_model (liaochen1988/Source_code_for_Pseudomonas_Metabolomics_Paper): Ubiquinone and other terpenoid-quinone biosynthesis
Organism: Pseudomonas aeruginosa
14 reactions and 18 genes.
The model file names no subsystems; reactions are grouped by the subsystem or pathway that their identifiers have in BiGG, VMH, KEGG or MetaCyc, so a group may be only a fragment of its pathway.

1. L-Tyrosine:2-oxoglutarate aminotransferase, EC 2.6.1.1, 2.6.1.5, 2.6.1.57
   2-Oxoglutarate + L-Tyrosine ⇌ L-Glutamate + p-hydroxyphenylpyruvate  (cytosol_0)
   Genes: (fig|287.6638.peg.4329 or fig|287.6638.peg.5302 or fig|287.6638.peg.5783 or fig|287.6638.peg.288 or fig|287.6638.peg.823 or fig|287.6638.peg.3031) or fig|287.6638.peg.1882 or (fig|287.6638.peg.1863 and fig|287.6638.peg.4713)

2. 4 Hydroxyphenylpyruvate oxygen oxidoreductase hydroxylating decarboxylating, EC 1.13.11.27
   O2 + p-hydroxyphenylpyruvate ⇌ CO2 + Homogentisate  (cytosol_0)
   Genes: (fig|287.6638.peg.4334 or fig|287.6638.peg.260) or (fig|287.6638.peg.260 or fig|287.6638.peg.4334)

3. chorismate pyruvate-lyase (4-hydroxybenzoate-forming), EC 4.1.3.40
   Chorismate → Pyruvate + 4-Hydroxybenzoate  (cytosol_0)
   Genes: fig|287.6638.peg.5709

4. solanesyl-diphosphate:4-hydroxybenzoate nonaprenyltransferase, EC 2.5.1.39
   4-Hydroxybenzoate + Solanesyl diphosphate ⇌ PPi + H+ + Nonaprenyl-4-hydroxybenzoate  (cytosol_0)
   Genes: fig|287.6638.peg.5710

5. all trans octaprenyl diphosphate 4 hydroxybenzoate 3 octaprenyltransferase, EC 2.5.1.-, 2.5.1.39
   4-Hydroxybenzoate + Farnesylfarnesylgeraniol → PPi + H+ + 3-Octaprenyl-4-hydroxybenzoate  (cytosol_0)
   Genes: fig|287.6638.peg.5710

6. 3 octaprenyl 4 hydroxybenzoate carboxy lyase, EC 4.1.1.-
   H+ + 3-Octaprenyl-4-hydroxybenzoate → CO2 + 2-Octaprenylphenol  (cytosol_0)
   Genes: fig|287.6638.peg.5585

7. Chorismate hydroxymutase, EC 5.4.4.2, 5.4.99.6
   Chorismate ⇌ Isochorismate  (cytosol_0)
   Genes: fig|287.6638.peg.755 or fig|287.6638.peg.755 or fig|287.6638.peg.755

8. 1R 6R 6 hydroxy 2 succinylcyclohexa 2 4 diene 1 carboxylate hydrolyase 2 succinylbenzoate forming, EC 4.2.1.113
   SHCHC → H2O + Succinylbenzoate  (cytosol_0)
   Genes: fig|287.6638.peg.4407

9. O-Succinylbenzoate:CoA ligase (AMP-forming), EC 6.2.1.26
   ATP + CoA + Succinylbenzoate → H+ + Succinylbenzoyl-CoA + PPi + AMP  (cytosol_0)
   Genes: unknown gene

10. 4 2 carboxyphenyl 4 oxobutanoyl CoA dehydratase cyclizing, EC 4.1.3.36
   H+ + Succinylbenzoyl-CoA → H2O + 1,4-Dihydroxy-2-naphthoyl-CoA  (cytosol_0)
   Genes: fig|287.6638.peg.3125

11. S adenosyl L methionine 3 all trans octaprenylbenzene 1 2 diol 2 O methyltransferase, EC 2.1.1.222
   S-Adenosyl-L-methionine + 2-Octaprenyl-6-hydroxyphenol ⇌ S-Adenosyl-homocysteine + H+ + 2-Octaprenyl-6-methoxyphenol  (cytosol_0)
   Genes: fig|287.6638.peg.1857

12. 3-demethylubiquinone-9 3-o-methyltransferase, EC 2.1.1.64
   S-Adenosyl-L-methionine + 2-Octaprenyl-3-methyl-5-hydroxy-6-methoxy-1,4-benzoquinone ⇌ S-Adenosyl-homocysteine + H+ + Ubiquinone-8  (cytosol_0)
   Genes: fig|287.6638.peg.1857

13. rxn03397_c0, EC 2.1.1.201
   2-Octaprenyl-6-methoxy-1,4-benzoquinone + S-Adenosyl-L-methionine → S-Adenosyl-homocysteine + 2-Octaprenyl-3-methyl-6-methoxy-1,4-benzoquinone + H+  (cytosol_0)
   Genes: unknown gene

14. 2 Octaprenyl 3 methyl 6 methoxy 1 4 benzoquinone NADPH2 oxygen oxidoreductase, EC 1.14.13.-
   H+ + O2 + 2-Octaprenyl-3-methyl-6-methoxy-1,4-benzoquinone + NADPH → H2O + NADP + 2-Octaprenyl-3-methyl-5-hydroxy-6-methoxy-1,4-benzoquinone  (cytosol_0)
   Genes: unknown gene

Genes: fig|287.6638.peg.1857, fig|287.6638.peg.5710, fig|287.6638.peg.4329, fig|287.6638.peg.5302, fig|287.6638.peg.5783, fig|287.6638.peg.288, fig|287.6638.peg.823, fig|287.6638.peg.3031, fig|287.6638.peg.1882, fig|287.6638.peg.1863, fig|287.6638.peg.4713, fig|287.6638.peg.5709, fig|287.6638.peg.4334, fig|287.6638.peg.260, fig|287.6638.peg.5585, fig|287.6638.peg.3125, fig|287.6638.peg.755, fig|287.6638.peg.4407